One subsystem of Latilactobacillus_curvatus_ELA214117_testmultiplegenomes (TheMEMOLab/SalmonMicrobialGenomeAtlas_SMGA), a genome-scale metabolic model of Latilactobacillus curvatus: 6 reactions and 6 genes.
The model file names no subsystems; reactions are grouped by the subsystem or pathway that their identifiers have in BiGG, VMH, KEGG or MetaCyc, so a group may be only a fragment of its pathway.

1. ATP L methionine S adenosyltransferase, EC 2.5.1.6
   ATP + H2O + L-Methionine -> Phosphate + H+ + Diphosphate + S-Adenosyl-L-methionine  (cytosol)
   Genes: Latilactobacillus_curvatus_ELA214117__testmultiplegenomes.RAST.CDS.930

2. S Adenosyl L homocysteine homocysteinylribohydrolase, EC 3.2.2.9
   H2O + S-Adenosyl-L-homocysteine <-> Adenine + S-Ribosyl-L-homocysteine  (cytosol)
   Genes: Latilactobacillus_curvatus_ELA214117__testmultiplegenomes.RAST.CDS.1061

3. Methylthioadenosine methylthioribohydrolase, EC 3.2.2.16, 3.2.2.9
   H2O + 5-Methylthioadenosine <-> Adenine + 5-Methylthio-D-ribose  (cytosol)
   Genes: Latilactobacillus_curvatus_ELA214117__testmultiplegenomes.RAST.CDS.1061 and Latilactobacillus_curvatus_ELA214117__testmultiplegenomes.RAST.CDS.1061

4. 3 Sulfino L alanine 4 carboxy lyase, EC 4.1.1.12
   H+ + 3-Sulfino-L-alanine <-> L-Alanine + Sulfur dioxide  (cytosol)
   Genes: Latilactobacillus_curvatus_ELA214117__testmultiplegenomes.RAST.CDS.605

5. L Cysteine 2 oxoglutarate aminotransferase, EC 2.6.1.1, 2.6.1.3
   2-Oxoglutarate + L-Cysteine <-> L-Glutamate + Mercaptopyruvate  (cytosol)
   Genes: Latilactobacillus_curvatus_ELA214117__testmultiplegenomes.RAST.CDS.508

6. L methionine oxidized thioredoxin S oxidoreductase, EC 1.8.4.13, 1.8.4.14
   H2O + L-Methionine + Oxidized thioredoxin <-> Reduced thioredoxin + L-Methionine Sulfoxide  (cytosol)
   Genes: Latilactobacillus_curvatus_ELA214117__testmultiplegenomes.RAST.CDS.1367 or Latilactobacillus_curvatus_ELA214117__testmultiplegenomes.RAST.CDS.411

Genes: Latilactobacillus_curvatus_ELA214117__testmultiplegenomes.RAST.CDS.930, Latilactobacillus_curvatus_ELA214117__testmultiplegenomes.RAST.CDS.1061, Latilactobacillus_curvatus_ELA214117__testmultiplegenomes.RAST.CDS.605, Latilactobacillus_curvatus_ELA214117__testmultiplegenomes.RAST.CDS.508, Latilactobacillus_curvatus_ELA214117__testmultiplegenomes.RAST.CDS.1367, Latilactobacillus_curvatus_ELA214117__testmultiplegenomes.RAST.CDS.411

Subsystem: Cysteine and methionine metabolism